4-oxopentanoate degradation in an organism or community that the file does not name
Subsystem of L_lactis_NZ9000 (DriesClose/Validation-PaRMMoSaHN), a genome-scale metabolic model of an organism or community that the file does not name. It holds 29 reactions and 3 genes.

1. Succinyl-CoA:acetyl-CoA C-acyltransferase (rxn00598_c0), EC 2.3.1.9, 2.3.1.16
   CoA + 3-Oxoadipyl-CoA → Acetyl-CoA + Succinyl-CoA  (cytosol)
   Genes: KDHFCO_04870

2. acetyl-CoA:propanoyl-CoA 2-C-acetyltransferase (rxn00676_c0), EC 2.3.1.9, 2.3.1.16
   Acetyl-CoA + Propionyl-CoA ⇌ CoA + 2-Methylacetoacetyl-CoA  (cytosol)
   Genes: KDHFCO_04870

3. butanoyl-CoA:acetyl-CoA C-butanoyltransferase (rxn00874_c0), EC 2.3.1.9, 2.3.1.16
   Acetyl-CoA + Butyryl-CoA ⇌ CoA + 3-Oxohexanoyl-CoA  (cytosol)
   Genes: KDHFCO_04870

4. (3R)-3-Hydroxyacyl-CoA:NADP+ oxidoreductase (rxn12770_c0), EC 1.1.1.36
   H+ + NADPH + 3-Oxohexanoyl-CoA ⇌ NADP + (R)-Hydroxyhexanoyl-CoA  (cytosol)
   Genes: KDHFCO_09250

5. Octanoyl-CoA:acetyl-CoA C-acyltransferase (rxn02680_c0), EC 2.3.1.9, 2.3.1.16
   Acetyl-CoA + Octanoyl-CoA ⇌ CoA + 3-Oxodecanoyl-CoA  (cytosol)
   Genes: KDHFCO_04870

6. (3R)-3-Hydroxyacyl-CoA:NADP+ oxidoreductase (rxn12767_c0), EC 1.1.1.36
   H+ + NADPH + 3-Oxodecanoyl-CoA ⇌ NADP + (R)-Hydroxydecanoyl-CoA  (cytosol)
   Genes: KDHFCO_09250

7. myristoyl-CoA:acetylCoA C-myristoyltransferase (rxn02804_c0), EC 2.3.1.9, 2.3.1.16
   Acetyl-CoA + Myristoyl-CoA ⇌ CoA + 3-Oxopalmitoyl-CoA  (cytosol)
   Genes: KDHFCO_04870

8. Decanoyl-CoA:acetyl-CoA C-acyltransferase (rxn03243_c0), EC 2.3.1.9, 2.3.1.16
   Acetyl-CoA + Decanoyl-CoA ⇌ CoA + 3-Oxododecanoyl-CoA  (cytosol)
   Genes: KDHFCO_04870

9. (R)-Hydroxyacyl-CoA:NADP oxidoreductase (rxn12768_c0), EC 1.1.1.36
   H+ + NADPH + 3-Oxododecanoyl-CoA ⇌ NADP + (R)-3-Hydroxydodecanoyl-CoA  (cytosol)
   Genes: KDHFCO_09250

10. Hexanoyl-CoA:acetyl-CoA C-acyltransferase (rxn03248_c0), EC 2.3.1.9, 2.3.1.16
   Acetyl-CoA + Hexanoyl-CoA ⇌ CoA + 3-Oxooctanoyl-CoA  (cytosol)
   Genes: KDHFCO_04870

11. (3R)-3-Hydroxyacyl-CoA:NADP+ oxidoreductase (rxn12771_c0), EC 1.1.1.36
   H+ + NADPH + 3-Oxooctanoyl-CoA ⇌ NADP + (R)-Hydroxyoctanoyl-CoA  (cytosol)
   Genes: KDHFCO_09250

12. rxn03796 (rxn03796_c0), EC 2.3.1.9, 2.3.1.16
   CoA + Benzoyl acetyl-CoA ⇌ H+ + Acetyl-CoA + Benzoyl-CoA  (cytosol)
   Genes: KDHFCO_04870

13. Acyl-CoA:acetyl-CoA C-acyltransferase (rxn05831_c0), EC 2.3.1.9, 2.3.1.16
   Acetyl-CoA + Acyl-CoA ⇌ CoA + 3-Oxoacyl-CoA  (cytosol)
   Genes: KDHFCO_04870

14. (3R)-3-Hydroxyacyl-CoA:NADP+ oxidoreductase (rxn06038_c0), EC 1.1.1.36
   NADP + (R)-3-Hydroxyacyl-CoA ⇌ H+ + NADPH + 3-Oxoacyl-CoA  (cytosol)
   Genes: KDHFCO_09250

15. Lauroyl-CoA:acetyl-CoA C-acyltransferase (rxn06510_c0), EC 2.3.1.9, 2.3.1.16
   Acetyl-CoA + Lauroyl-CoA ⇌ CoA + 3-Oxotetradecanoyl-CoA  (cytosol)
   Genes: KDHFCO_04870

16. (3R)-3-Hydroxyacyl-CoA:NADP+ oxidoreductase (rxn12769_c0), EC 1.1.1.36
   H+ + NADPH + 3-Oxotetradecanoyl-CoA ⇌ NADP + (R)-3-hydroxytetradecanoyl-coa  (cytosol)
   Genes: KDHFCO_09250

17. rxn07681 (rxn07681_c0), EC 2.3.1.9, 2.3.1.16
   Acetyl-CoA + OPC6-CoA ⇌ CoA + 3-Oxo-OPC8-CoA  (cytosol)
   Genes: KDHFCO_04870

18. rxn07685 (rxn07685_c0), EC 2.3.1.9, 2.3.1.16
   Acetyl-CoA + OPC4-CoA ⇌ CoA + 3-Oxo-OPC6-CoA  (cytosol)
   Genes: KDHFCO_04870

19. rxn07689 (rxn07689_c0), EC 2.3.1.9, 2.3.1.16
   Acetyl-CoA + (+)-7-Isojasmonic acid CoA ⇌ CoA + 3-Oxo-OPC4-CoA  (cytosol)
   Genes: KDHFCO_04870

20. rxn07727 (rxn07727_c0), EC 2.3.1.9, 2.3.1.16
   Acetyl-CoA + (4Z,7Z,10Z,13Z,16Z,19Z)-Docosahexaenoyl-CoA ⇌ CoA + (6Z,9Z,12Z,15Z,18Z,21Z)-3-Oxotetracosahexa-6,9,12,15,18,21-enoyl-CoA  (cytosol)
   Genes: KDHFCO_04870

21. rxn07743 (rxn07743_c0), EC 2.3.1.9, 2.3.1.16
   Acetyl-CoA + (4Z,7Z,10Z,13Z,16Z)-Docosapentaenoyl-CoA ⇌ CoA + (6Z,9Z,12Z,15Z,18Z)-3-Oxotetracosapenta-6,9,12,15,18-enoyl-CoA  (cytosol)
   Genes: KDHFCO_04870

22. 7-methyl-3-oxo-6-octenoyl-CoA:acetyl-CoA C-acyltransferase (rxn07880_c0), EC 2.3.1.9, 2.3.1.16
   CoA + 7-Methyl-3-oxo-6-octenoyl-CoA ⇌ Acetyl-CoA + 5-Methylhex-4-enoyl-CoA  (cytosol)
   Genes: KDHFCO_04870

23. 3-methylcrotonyl-CoA:acetyl-CoA C-acyltransferase (rxn07884_c0), EC 2.3.1.9, 2.3.1.16
   CoA + 5-Methyl-3-oxo-4-hexenoyl-CoA ⇌ H+ + Acetyl-CoA + Dimethylacryloyl-CoA  (cytosol)
   Genes: KDHFCO_04870

24. Butanoate:CoA ligase (AMP-forming) (rxn00873_c0), EC 6.2.1.2, 6.2.1.3
   ATP + CoA + Butyrate → PPi + H+ + AMP + Butyryl-CoA  (cytosol)
   Genes: KDHFCO_09475

25. acetyl-CoA C-acyltransferase, putative / 3-ketoacyl-CoA thiolase, putative (rxn03288_c0), EC 2.3.1.9, 2.3.1.16
   CoA + 3alpha,7alpha-Dihydroxy-5beta-24-oxocholestanoyl-CoA → Propionyl-CoA + Chenodeoxyglycocholoyl-CoA  (cytosol)
   Genes: KDHFCO_04870

26. 3-ketoacyl-CoA thiolase (rxn08767_c0), EC 2.3.1.9, 2.3.1.16
   CoA + 3-Oxostearoyl-CoA → H+ + Acetyl-CoA + Palmitoyl-CoA  (cytosol)
   Genes: KDHFCO_04870

27. 3_Hydroxybutyryl_CoA_reductase (rxn11381_c0), EC 1.1.1.36
   NAD + M_3_Hydroxybutyryl_CoA ⇌ 2 H+ + NADH + Acetoacetyl-CoA  (cytosol)
   Genes: KDHFCO_09250

28. (R)-3-Hydroxybutanoyl-CoA:NADP+ oxidoreductase (rxn01453_c0), EC 1.1.1.36
   H+ + NADPH + Acetoacetyl-CoA → NADP + (R)-3-Hydroxybutanoyl-CoA  (cytosol)
   Genes: KDHFCO_09250

29. (S)-3-Hydroxybutanoyl-CoA:NADP+ oxidoreductase (rxn03861_c0), EC 1.1.1.36
   2 H+ + NADPH + Acetoacetyl-CoA → NADP + 3-Hydroxybutanoyl-CoA  (cytosol)
   Genes: KDHFCO_09250

Genes: KDHFCO_04870, KDHFCO_09475, KDHFCO_09250